Glutamate metabolism in Salmonella enterica subsp enterica serovar Agona str 33 A 05
Subsystem of AGORA2 Salmonella enterica subsp enterica serovar Agona str 33 A 05, a genome-scale metabolic model of Salmonella enterica subsp enterica serovar Agona str 33 A 05, version 2.01. It holds 12 reactions and 19 genes.

reaction | equation | compartment | EC | gene rule | PMID
D-Glutamate hydro-lyase (cyclizing) | D-Glutamate <-> 5-Oxo-D-proline + H2O | cytosol | - | SA33_RS06945 | -
glutamate racemase | D-Glutamate <-> L-glutamate | cytosol | 5.1.1.3 | 1265616.3.3238.peg | -
L-Alanine Transaminase | 2-Oxoglutarate + L-alanine <-> L-glutamate + Pyruvate | cytosol | 2.6.1.2 | 1265616.3.3007.peg | -
ATP:L-glutamate 1-phosphotransferase | ATP + L-glutamate + H+ <-> ADP + L-Glutamyl 1-phosphate | cytosol | - | WP_000111274.1 or SA33_RS07830 | -
Glutamine Synthetase | ATP + L-glutamate + Ammonium -> ADP + L-glutamine + H+ + phosphate | cytosol | 6.3.1.2 | 1265616.3.3039_18.peg | -
glutaminase | L-glutamine + H2O -> L-glutamate + Ammonium | cytosol | 1.4.1.13, 1.4.7.1, 3.5.1.2, 3.5.1.38, 4.3.3.6, 6.3.4.2, 6.3.5.2, 6.3.5.4, 6.3.5.5 | 1265616.3.1934.peg | -
Glutamate Decarboxylase | L-glutamate + H+ -> 4-Aminobutanoate + CO2 | cytosol | 4.1.1.15 | WP_001278580.1 or WP_000978690.1 | -
4-aminobutyrate transaminase | 4-Aminobutanoate + 2-Oxoglutarate -> L-glutamate + Succinic semialdehyde | cytosol | 2.6.1.19 | SA33_RS07170 | -
L-Glutamate:NADP+ oxidoreductase (transaminating) | 2 L-glutamate + NADP+ <-> 2-Oxoglutarate + L-glutamine + H+ + NADPH | cytosol | 1.4.1.13 | (SA33_RS20840 or SA33_RS10885 or SA33_RS07000) and SA33_RS10880 | -
glutamate synthase (NADH2) | 2-Oxoglutarate + L-glutamine + H+ + NADH -> 2 L-glutamate + NAD+ | cytosol | 1.4.1.13 | 1265616.3.3114_2.peg or 1265616.3.919_1.peg or 1265616.3.920_2.peg | -
1-pyrroline-5-carboxylate dehydrogenase | 1-Pyrroline-5-carboxylate + 2 H2O + NAD+ -> L-glutamate + H+ + NADH | cytosol | 1.5.1.12 | SA33_RS17785 or SA33_RS28275 | -
1-pyrroline-5-carboxylate dehydrogenase | L-Glutamate 5-semialdehyde + H2O + NAD+ -> L-glutamate + 2 H+ + NADH | cytosol | 1.5.1.12 | SA33_RS28275 or SA33_RS17785 | -